Cardiolipin Biosynthesis CL(i-12:0/a-17:0/a-17:0/i-13:0)[rac] (SMP0546651)

Organism: Bos taurus
Category: Metabolite Pathway / Metabolic
Propagated by homology from SMP0367173

Summary
Cardiolipin (CL) is an important component of the inner mitochondrial membrane where it constitutes about 20% of the total lipid composition. It is essential for the optimal function of numerous enzymes that are involved in mitochondrial energy metabolism (Wikipedia). Cardiolipin biosynthesis occurs mainly in the mitochondria, but there also exists an alternative synthesis route for CDP-diacylglycerol that takes place in the endoplasmic reticulum. This second route may supplement this pathway. All membrane-localized enzymes are coloured dark green in the image. First, dihydroxyacetone phosphate (or glycerone phosphate) from glycolysis is used by the cytosolic enzyme glycerol-3-phosphate dehydrogenase [NAD(+)] to synthesize sn-glycerol 3-phosphate. Second, the mitochondrial outer membrane enzyme glycerol-3-phosphate acyltransferase esterifies an acyl-group to the sn-1 position of sn-glycerol 3-phosphate to form 1-acyl-sn-glycerol 3-phosphate (lysophosphatidic acid or LPA). Third, the enzyme 1-acyl-sn-glycerol-3-phosphate acyltransferase converts LPA into phosphatidic acid (PA or 1,2-diacyl-sn-glycerol 3-phosphate) by esterifying an acyl-group to the sn-2 position of the glycerol backbone. PA is then transferred to the inner mitochondrial membrane to continue cardiolipin synthesis. Fourth, magnesium-dependent phosphatidate cytidylyltransferase catalyzes the conversion of PA into CDP-diacylglycerol. Fifth, CDP-diacylglycerol--glycerol-3-phosphate 3-phosphatidyltransferase synthesizes phosphatidylglycerophosphate (PGP). Sixth, phosphatidylglycerophosphatase and protein-tyrosine phosphatase dephosphorylates PGP to form phosphatidylglycerol (PG). Last, cardiolipin synthase catalyzes the synthesis of cardiolipin by transferring a phosphatidyl group from a second CDP-diacylglycerol to PG. It requires a divalent metal cation cofactor.

Proteins
Glycerol-3-phosphate dehydrogenase [NAD(+)], cytoplasmic (GPD1, Q5EA88); Glycerol-3-phosphate dehydrogenase [NAD(+)], cytoplasmic (GPD1, Q2HJE6); Phosphatidate cytidylyltransferase 2 (CDS2, A0JNC1); CDP-diacylglycerol--glycerol-3-phosphate 3-phosphatidyltransferase, mitochondrial (PGS1, Q2KJ28); Glycerol-3-phosphate acyltransferase; 1-Acyl-sn-glycerol-3-phosphate acyltransferase epsilon; Phosphatidylglycerophosphatase and protein-tyrosine phosphatase 1; Cardiolipin synthase

Genes in the diagram
GPAM, AGPAT4, PTPMT1, CRLS1

Metabolites
Anteisoheptadecanoyl-CoA; CDP-DG(a-17:0/i-13:0); CDP-DG(i-12:0/a-17:0); Coenzyme A; Cytidine monophosphate; Cytidine triphosphate; Dihydroxyacetone phosphate; Glycerol 3-phosphate; Hydrogen Ion; Isododecanoyl-CoA; LysoPA(i-12:0/0:0); NAD; NADH; PA(i-12:0/a-17:0); PG(16:0/16:0); PGP(i-12:0/a-17:0); Phosphate; Pyrophosphate; Water

Reactions among these elements
1. Dihydroxyacetone phosphate + NADH => Glycerol 3-phosphate + NAD; enzyme: Glycerol-3-phosphate dehydrogenase [NAD(+)], cytoplasmic (GPD1)
2. Isododecanoyl-CoA + Glycerol 3-phosphate => Coenzyme A + LysoPA(i-12:0/0:0); enzyme: Glycerol-3-phosphate acyltransferase
3. LysoPA(i-12:0/0:0) + Anteisoheptadecanoyl-CoA => PA(i-12:0/a-17:0) + Coenzyme A; enzyme: 1-Acyl-sn-glycerol-3-phosphate acyltransferase epsilon
4. Cytidine triphosphate + PA(i-12:0/a-17:0) => Pyrophosphate + CDP-DG(i-12:0/a-17:0); enzyme: Phosphatidate cytidylyltransferase 2
5. CDP-DG(i-12:0/a-17:0) + Glycerol 3-phosphate => PGP(i-12:0/a-17:0) + Cytidine monophosphate; enzyme: CDP-diacylglycerol--glycerol-3-phosphate 3-phosphatidyltransferase, mitochondrial

References
PMID 16305752, PMID 16276094, PMID 19393038